Cysteine and methionine metabolism in Clostridioides difficile
Subsystem of 1496.6008 (emmamglass/ProbioticsAndWomensHealth), a genome-scale metabolic model of Clostridioides difficile. It holds 27 reactions and 39 genes.
The model file names no subsystems; reactions are grouped by the subsystem or pathway that their identifiers have in BiGG, VMH, KEGG or MetaCyc, so a group may be only a fragment of its pathway.
The model names genes by KEGG entries, such as cdf:CD630_27330. These are probably homologs, not this organism's own genes.

1. L-Cystine L-Cysteine-Lyase (Deaminating), EC 4.4.1.1, 4.4.1.8
   L-Cystine + H2O ⇌ Thiocysteine + NH3 + Pyruvate  (cytosol)
   Genes: cdf:CD630_27330 or cdf:CD630_34410 or cdc:CD196_2817 or cdf:CD630_26960 or fpe:Ferpe_0257 or cdc:CD196_2330 or cdc:CD196_1806

2. 3-Mercaptopyruvate:cyanide sulfurtransferase, EC 2.8.1.2
   Sulfite + Mercaptopyruvate ⇌ Pyruvate + H2S2O3  (cytosol)
   Genes: cdf:CD630_15350

3. Beta-cystathionase, EC 4.4.1.8
   (2R)-2-azaniumyl-4-{[(2R)-2-azaniumyl-2-carboxylatoethyl]sulfanyl}butanoate + H2O → NH3 + Pyruvate + Homocysteine  (cytosol)
   Genes: cdf:CD630_27330 or cdf:CD630_34410 or cdc:CD196_2817 or cdf:CD630_26960 or fpe:Ferpe_0257 or cdc:CD196_2330 or cdc:CD196_1806

4. ADENOSYLHOMOCYSTEINASE-RXN, EC 3.3.1.1
   H2O + S-Adenosyl-homocysteine ⇌ Homocysteine + Adenosine  (cytosol)
   Genes: prg:RB151_009590

5. 5-Methyltetrahydrofolate:L-homocysteine S-methyltransferase, EC 2.1.1.13
   5-Methyltetrahydrofolate + Homocysteine ⇌ L-Methionine + Tetrahydrofolate  (cytosol)
   Genes: cdf:CD630_35960 or eel:EUBELI_01383

6. L-Methionine methanethiol-lyase (deaminating), EC 4.4.1.11
   H2O + L-Methionine → 2-Oxobutyrate + MTTL + NH3  (cytosol)
   Genes: cbi:CLJ_B0032 or cdf:CD630_35770

7. 2-keto-4-methylthiobutyrate transamination, EC 2.6.1.5, 2.6.1.57
   4-methylthio 2-oxobutyrate + L-Glutamate ⇌ 2-Oxoglutarate + L-Methionine  (cytosol)
   Genes: mdv:C5Q96_00430 or cdf:CD630_23820

8. L-Cysteate:2-oxoglutarate aminotransferase, EC 2.6.1.1
   L-Cysteate + 2-Oxoglutarate ⇌ 3-Sulfopyruvate + L-Glutamate  (cytosol)
   Genes: cdf:CD630_01070 or cdf:CD630_13390 or pdc:CDIF630_03092

9. 3-Sulfino-L-Alanine:2-Oxoglutarate Aminotransferase, EC 2.6.1.1
   3-Sulfinoalanine + 2-Oxoglutarate ⇌ 3-Sulfinopyruvate + L-Glutamate  (cytosol)
   Genes: cdf:CD630_01070 or cdf:CD630_13390 or pdc:CDIF630_03092

10. CGT, EC 2.6.1.1, 2.6.1.3
   Mercaptopyruvate + L-Glutamate ⇌ 2-Oxoglutarate + L-Cysteine  (cytosol)
   Genes: cdf:CD630_01070 or cdf:CD630_13390 or pdc:CDIF630_03092

11. L-Cysteine Hydrogen-Sulfide-Lyase (Deaminating; Pyruvate-Forming), EC 4.1.99.1, 4.4.1.1, 4.4.1.28
   H2O + L-Cysteine → H2S + NH3 + Pyruvate + H+  (cytosol)
   Genes: cdf:CD630_27330 or cdf:CD630_34410 or cdc:CD196_2817 or mvu:Metvu_0638 or cdf:CD630_26960 or fpe:Ferpe_0257 or cdc:CD196_2330 or cdc:CD196_1806

12. Cysteine Synthase, EC 2.5.1.47, 2.5.1.65
   H2S + O-Acetyl-L-serine → Acetate + L-Cysteine  (cytosol)
   Genes: cdf:CD630_16650 or pfla:Pflav_073950 or cdf:CD630_15940

13. O-Acetyl-L-Homoserine:Hydrogen Sulfide S-(3-Amino-3-Carboxypropyl)Transferase, EC 2.5.1.49, 4.2.99.10
   O-Acetyl-L-homoserine + H2S → Acetate + Homocysteine  (cytosol)
   Genes: cdf:CD630_18250

14. Methionine Adenosyltransferase, EC 2.5.1.6
   H2O + ATP + L-Methionine → Phosphate + PPi + S-Adenosyl-L-methionine + H+  (cytosol)
   Genes: cdf:CD630_01300

15. DNA (cytosine-5-)-methyltransferase, EC 2.1.1.37
   DNA cytosine + S-Adenosyl-L-methionine ⇌ DNA 5-methylcytosine + S-Adenosyl-homocysteine + H+  (cytosol)
   Genes: ebh:BSEPE_1405 or cad:Curi_c08000 or dsw:QR90_05065 or kan:IMCC3317_00230 or rto:RTO_14860

16. S-Adenosyl-L-homocysteine homocysteinylribohydrolase, EC 3.2.2.9
   H2O + S-Adenosyl-homocysteine ⇌ S-Ribosylhomocysteine + Adenine  (cytosol)
   Genes: cdf:CD630_26110

17. 5'-methylthioadenosine nucleosidase, EC 3.2.2.16, 3.2.2.9
   H2O + 5-Methylthioadenosine ⇌ 5-Methylthio-D-ribose + Adenine  (cytosol)
   Genes: cdf:CD630_26110

18. S-(5-deoxy-D-ribos-5-yl)-L-homocysteine homocysteine-lyase[(4S)-4,5-dihydroxypentan-2,3-dione-forming], EC 4.4.1.21
   S-Ribosylhomocysteine → N-(3-Oxododecanoyl)homoserine lactone + Homocysteine  (cytosol)
   Genes: cdf:CD630_35980

19. Adenosylmethionine Decarboxylase, EC 4.1.1.50
   S-Adenosyl-L-methionine + H+ → CO2 + S-Adenosylmethioninamine  (cytosol)
   Genes: cdf:CD630_08890

20. Putrescine Aminopropyltransferase, EC 2.5.1.16
   S-Adenosylmethioninamine + Putrescine ⇌ Spermidine + H+ + 5-Methylthioadenosine  (cytosol)
   Genes: cdf:CD630_08900

21. S-Adenosylmethioninamine:Spermidine 3-Aminopropyltransferase, EC 2.5.1.16, 2.5.1.22
   Spermine + H+ + 5-Methylthioadenosine ⇌ Spermidine + S-Adenosylmethioninamine  (cytosol)
   Genes: cdf:CD630_08900

22. Serine Acetyltransferase, EC 2.3.1.30
   Acetyl-CoA + L-Serine ⇌ CoA + O-Acetyl-L-serine  (cytosol)
   Genes: bsym:CIT39_05030 or cdf:CD630_15950

23. L-Serine hydro-lyase (deaminating), EC 4.3.1.17
   L-Serine ⇌ Dehydroalanine + H2O  (cytosol)
   Genes: cdf:CD630_32220

24. 3-Mercaptolactate:NAD+ oxidoreductase, EC 1.1.1.27
   3-Mercaptolactate + NAD ⇌ NADH + H+ + Mercaptopyruvate  (cytosol)
   Genes: cdf:CD630_21640

25. Homoserine O-Succinyltransferase, EC 2.3.1.46
   Succinyl-CoA + L-Homoserine → O-Succinyl-L-homoserine + CoA  (cytosol)
   Genes: cdf:CD630_18260

26. Acetyl-CoA:L-homoserine O-acetyltransferase, EC 2.3.1.31
   Acetyl-CoA + L-Homoserine → CoA + O-Acetyl-L-homoserine  (cytosol)
   Genes: cdf:CD630_18260

27. 3-Sulfino-L-alanine 4-carboxy-lyase, EC 4.1.1.12
   3-Sulfinoalanine + H+ ⇌ Sulfur dioxide + L-Alanine  (cytosol)
   Genes: cdf:CD630_25150

Genes: prg:RB151_009590, cdf:CD630_35960, eel:EUBELI_01383, ebh:BSEPE_1405, cad:Curi_c08000, dsw:QR90_05065, kan:IMCC3317_00230, rto:RTO_14860, cbi:CLJ_B0032, cdf:CD630_35770, cdf:CD630_27330, cdf:CD630_34410, cdc:CD196_2817, mvu:Metvu_0638, cdf:CD630_26960, fpe:Ferpe_0257, cdc:CD196_2330, cdc:CD196_1806, cdf:CD630_16650, pfla:Pflav_073950, cdf:CD630_15940, mdv:C5Q96_00430, cdf:CD630_23820, bsym:CIT39_05030, cdf:CD630_15950, cdf:CD630_08900, cdf:CD630_08890, cdf:CD630_18250, cdf:CD630_26110, cdf:CD630_32220, cdf:CD630_01070, cdf:CD630_13390, pdc:CDIF630_03092, cdf:CD630_01300, cdf:CD630_15350, cdf:CD630_35980, cdf:CD630_21640, cdf:CD630_18260, cdf:CD630_25150